A KEGG organism pathway
Organism: Ephemeroptericola cinctiostellae (Prokaryotes > Bacteria > Betaproteobacteria > Ephemeroptericola) (part 1 of 2)
Genes are placed on KEGG's reference pathway by orthology. The organism may not use every step.

[Reaction sequence 1]
(1) 5-Phospho-alpha-D-ribose 1-diphosphate <=> 1-(5-Phospho-D-ribosyl)-ATP. 1-(5-Phospho-D-ribosyl)-ATP + Diphosphate <=> ATP + 5-Phospho-alpha-D-ribose 1-diphosphate (R01071, EC 2.4.2.17). Catalysed by ATP phosphoribosyltransferase: hisG (DTO96_100634); ATP phosphoribosyltransferase regulatory subunit: hisZ (DTO96_101081).
(2) 1-(5-Phospho-D-ribosyl)-ATP <=> Phosphoribosyl-AMP. 1-(5-Phospho-D-ribosyl)-ATP + H2O <=> Phosphoribosyl-AMP + Diphosphate (R04035, EC 3.6.1.31). Catalysed by phosphoribosyl-ATP pyrophosphohydrolase: hisE (DTO96_100647).
(3) Phosphoribosyl-AMP <=> 5-(5-Phospho-D-ribosylaminoformimino)-1-(5-phosphoribosyl)-imidazole-4-carboxamide. Phosphoribosyl-AMP + H2O <=> 5-(5-Phospho-D-ribosylaminoformimino)-1-(5-phosphoribosyl)-imidazole-4-carboxamide (R04037, EC 3.5.4.19). Catalysed by phosphoribosyl-AMP cyclohydrolase: hisI (DTO96_100646).
(4) 5-(5-Phospho-D-ribosylaminoformimino)-1-(5-phosphoribosyl)-imidazole-4-carboxamide <=> N-(5'-Phospho-D-1'-ribulosylformimino)-5-amino-1-(5''-phospho-D-ribosyl)-4-imidazolecarboxamide (R04640, EC 5.3.1.16). Catalysed by phosphoribosylformimino-5-aminoimidazole carboxamide ribotide isomerase: hisA (DTO96_100644).
(5) N-(5'-Phospho-D-1'-ribulosylformimino)-5-amino-1-(5''-phospho-D-ribosyl)-4-imidazolecarboxamide <=> D-erythro-1-(Imidazol-4-yl)glycerol 3-phosphate. N-(5'-Phospho-D-1'-ribulosylformimino)-5-amino-1-(5''-phospho-D-ribosyl)-4-imidazolecarboxamide + L-Glutamine <=> D-erythro-1-(Imidazol-4-yl)glycerol 3-phosphate + 1-(5'-Phosphoribosyl)-5-amino-4-imidazolecarboxamide + L-Glutamate (R04558, EC 4.3.2.10). Catalysed by imidazole glycerol-phosphate synthase subunit HisF: hisF (DTO96_100645); imidazole glycerol-phosphate synthase subunit HisH: hisH (DTO96_100643).
(6) D-erythro-1-(Imidazol-4-yl)glycerol 3-phosphate <=> 3-(Imidazol-4-yl)-2-oxopropyl phosphate. D-erythro-1-(Imidazol-4-yl)glycerol 3-phosphate <=> 3-(Imidazol-4-yl)-2-oxopropyl phosphate + H2O (R03457, EC 4.2.1.19). Catalysed by imidazoleglycerol-phosphate dehydratase: hisB (DTO96_100641).
(7) 3-(Imidazol-4-yl)-2-oxopropyl phosphate <=> L-Histidinol phosphate. L-Histidinol phosphate + 2-Oxoglutarate <=> 3-(Imidazol-4-yl)-2-oxopropyl phosphate + L-Glutamate (R03243, EC 2.6.1.9). Catalysed by histidinol-phosphate aminotransferase: hisC2 (DTO96_100640).
(8) L-Histidinol phosphate <=> L-Histidinol. L-Histidinol phosphate + H2O <=> L-Histidinol + Orthophosphate (R03013, EC 3.1.3.15). Catalysed by histidinol-phosphatase: serB1 (DTO96_101567).
(9) L-Histidinol <=> L-Histidinal. L-Histidinol + NAD+ <=> L-Histidinal + NADH + H+ (R03012, EC 1.1.1.23). Catalysed by histidinol dehydrogenase: hisD (DTO96_100636).
(10) L-Histidinal <=> L-Histidine. L-Histidinal + H2O + NAD+ <=> L-Histidine + NADH + H+ (R01163, EC 1.1.1.23). Catalysed by histidinol dehydrogenase: hisD.

[Reaction sequence 2]
(1) L-Glutamate <=> L-Glutamyl-tRNA(Glu). tRNA(Glu) + L-Glutamate + ATP <=> L-Glutamyl-tRNA(Glu) + Diphosphate + AMP (R05578, EC 6.1.1.17). Catalysed by glutamyl-tRNA synthetase: gltX (DTO96_101652).
(2) L-Glutamyl-tRNA(Glu) <=> (S)-4-Amino-5-oxopentanoate. L-Glutamyl-tRNA(Glu) + NADPH + H+ <=> (S)-4-Amino-5-oxopentanoate + tRNA(Glu) + NADP+ (R04109, EC 1.2.1.70). Catalysed by glutamyl-tRNA reductase: hemA (DTO96_101219).
(3) (S)-4-Amino-5-oxopentanoate <=> 5-Aminolevulinate. 5-Aminolevulinate <=> (S)-4-Amino-5-oxopentanoate (R02272, EC 5.4.3.8). Catalysed by glutamate-1-semialdehyde 2,1-aminomutase: hemL_1 (DTO96_101585), hemL_2 (DTO96_101736), hemL_3 (DTO96_102309).
(4) 5-Aminolevulinate <=> Porphobilinogen. 2 5-Aminolevulinate <=> Porphobilinogen + 2 H2O (R00036, EC 4.2.1.24). Catalysed by porphobilinogen synthase: hemB (DTO96_100610).
(5) Porphobilinogen <=> Hydroxymethylbilane. 4 Porphobilinogen + H2O <=> Hydroxymethylbilane + 4 Ammonia (R00084, EC 2.5.1.61). Catalysed by hydroxymethylbilane synthase: hemC (DTO96_100775).
(6) Hydroxymethylbilane <=> Uroporphyrinogen III. Hydroxymethylbilane <=> Uroporphyrinogen III + H2O (R03165, EC 4.2.1.75). Catalysed by uroporphyrinogen-III synthase: hemD (DTO96_100776).
(7) Uroporphyrinogen III <=> Coproporphyrinogen III. Uroporphyrinogen III <=> Coproporphyrinogen III + 4 CO2 (R03197, EC 4.1.1.37). Catalysed by uroporphyrinogen decarboxylase: hemE (DTO96_102468).
(8) Coproporphyrinogen III <=> Protoporphyrinogen IX. Coproporphyrinogen III + Oxygen <=> Protoporphyrinogen IX + 2 CO2 + 2 H2O (R03220, EC 1.3.3.3). Catalysed by coproporphyrinogen III oxidase: hemF (DTO96_102450). Alternatively: Coproporphyrinogen III + 2 S-Adenosyl-L-methionine <=> Protoporphyrinogen IX + 2 CO2 + 2 L-Methionine + 2 5'-Deoxyadenosine (R06895, EC 1.3.98.3). Catalysed by oxygen-independent coproporphyrinogen III oxidase: hemN_2 (DTO96_102481).
(9) Protoporphyrinogen IX => Protoporphyrin. Protoporphyrinogen IX + 3 Acceptor <=> Protoporphyrin + 3 Reduced acceptor (R12605, EC 1.3.99.-). Catalysed by protoporphyrinogen IX oxidase: DTO96_102059.
(10) Protoporphyrin <=> Heme. Protoporphyrin + Fe2+ <=> Heme + 2 H+ (R00310, EC 4.98.1.1). Catalysed by protoporphyrin/coproporphyrin ferrochelatase: hemH (DTO96_100918).

[Reaction sequence 3]
(1) Phosphoenolpyruvate + D-Erythrose 4-phosphate <=> 2-Dehydro-3-deoxy-D-arabino-heptonate 7-phosphate. Phosphoenolpyruvate + D-Erythrose 4-phosphate + H2O <=> 2-Dehydro-3-deoxy-D-arabino-heptonate 7-phosphate + Orthophosphate (R01826, EC 2.5.1.54). Catalysed by 3-deoxy-7-phosphoheptulonate synthase: aroF (DTO96_101300), aroG (DTO96_102456).
(2) 2-Dehydro-3-deoxy-D-arabino-heptonate 7-phosphate <=> 3-Dehydroquinate. 2-Dehydro-3-deoxy-D-arabino-heptonate 7-phosphate <=> 3-Dehydroquinate + Orthophosphate (R03083, EC 4.2.3.4). Catalysed by 3-dehydroquinate synthase: aroB (DTO96_102325).
(3) 3-Dehydroquinate <=> 3-Dehydroshikimate. 3-Dehydroquinate <=> 3-Dehydroshikimate + H2O (R03084, EC 4.2.1.10). Catalysed by 3-dehydroquinate dehydratase II: aroQ_1 (DTO96_100438), aroQ_2 (DTO96_100896).
(4) 3-Dehydroshikimate <=> Shikimate. Shikimate + NADP+ <=> 3-Dehydroshikimate + NADPH + H+ (R02413, EC 1.1.1.25). Catalysed by shikimate dehydrogenase: aroE (DTO96_101229).
(5) Shikimate <=> Shikimate 3-phosphate. ATP + Shikimate <=> ADP + Shikimate 3-phosphate (R02412, EC 2.7.1.71). Catalysed by shikimate kinase: aroK (DTO96_102326).
(6) Shikimate 3-phosphate <=> 5-O-(1-Carboxyvinyl)-3-phosphoshikimate. Phosphoenolpyruvate + Shikimate 3-phosphate <=> Orthophosphate + 5-O-(1-Carboxyvinyl)-3-phosphoshikimate (R03460, EC 2.5.1.19). Catalysed by 3-phosphoshikimate 1-carboxyvinyltransferase: aroA (DTO96_100332).
(7) 5-O-(1-Carboxyvinyl)-3-phosphoshikimate <=> Chorismate. 5-O-(1-Carboxyvinyl)-3-phosphoshikimate <=> Chorismate + Orthophosphate (R01714, EC 4.2.3.5). Catalysed by chorismate synthase: aroC (DTO96_101403).

[Reaction sequence 4]
(1) Chorismate <=> Anthranilate. Chorismate + Ammonia <=> Anthranilate + Pyruvate + H2O (R00985, EC 4.1.3.27). Catalysed by anthranilate synthase component I: trpE (DTO96_101159); anthranilate synthase component II: trpG (DTO96_101158). Alternatively: Chorismate + L-Glutamine <=> Anthranilate + Pyruvate + L-Glutamate (R00986, EC 4.1.3.27). Catalysed by anthranilate synthase component I: trpE; anthranilate synthase component II: trpG.
(2) Anthranilate <=> N-(5-Phospho-D-ribosyl)anthranilate. N-(5-Phospho-D-ribosyl)anthranilate + Diphosphate <=> Anthranilate + 5-Phospho-alpha-D-ribose 1-diphosphate (R01073, EC 2.4.2.18). Catalysed by anthranilate phosphoribosyltransferase: trpD (DTO96_101157).
(3) N-(5-Phospho-D-ribosyl)anthranilate <=> 1-(2-Carboxyphenylamino)-1-deoxy-D-ribulose 5-phosphate (R03509, EC 5.3.1.24). Catalysed by phosphoribosylanthranilate isomerase: trpF (DTO96_101414).
(4) 1-(2-Carboxyphenylamino)-1-deoxy-D-ribulose 5-phosphate <=> Indoleglycerol phosphate. 1-(2-Carboxyphenylamino)-1-deoxy-D-ribulose 5-phosphate <=> Indoleglycerol phosphate + CO2 + H2O (R03508, EC 4.1.1.48). Catalysed by indole-3-glycerol phosphate synthase: trpC (DTO96_101156).
(5) Indoleglycerol phosphate <=> L-Tryptophan. L-Serine + Indoleglycerol phosphate <=> L-Tryptophan + D-Glyceraldehyde 3-phosphate + H2O (R02722, EC 4.2.1.20). Catalysed by tryptophan synthase alpha chain: trpA (DTO96_101482); tryptophan synthase beta chain: trpB (DTO96_101415).

[Reaction sequence 5]
(1) Acetyl-CoA + Oxaloacetate <=> Citrate. Citrate + CoA <=> Acetyl-CoA + H2O + Oxaloacetate (R00351, EC 2.3.3.1, 2.3.3.5). Catalysed by citrate synthase: aarA (DTO96_101690); 2-methylcitrate synthase: prpC (DTO96_101977).
(2) Citrate <=> cis-Aconitate. Citrate <=> cis-Aconitate + H2O (R01325, EC 4.2.1.3). Catalysed by aconitate hydratase: acn (DTO96_101282); aconitate hydratase 2 / 2-methylisocitrate dehydratase: acnB (DTO96_101798).
(3) cis-Aconitate <=> Isocitrate. Isocitrate <=> cis-Aconitate + H2O (R01900, EC 4.2.1.3). Catalysed by aconitate hydratase: acn; aconitate hydratase 2 / 2-methylisocitrate dehydratase: acnB.
(4) Isocitrate <=> Glyoxylate. Isocitrate <=> Succinate + Glyoxylate (R00479, EC 4.1.3.1). Catalysed by isocitrate/methylisocitrate lyase: aceA (DTO96_101758).
(5) Acetyl-CoA + Glyoxylate <=> (S)-Malate. (S)-Malate + CoA <=> Acetyl-CoA + H2O + Glyoxylate (R00472, EC 2.3.3.9). Catalysed by malate synthase: aceB (DTO96_100621).
(6) (S)-Malate <=> Oxaloacetate. (S)-Malate + NAD+ <=> Oxaloacetate + NADH + H+ (R00342, EC 1.1.1.37). Catalysed by malate dehydrogenase: mdh_2 (DTO96_101177).

[Reaction sequence 6]
(1) L-Aspartate <=> 4-Phospho-L-aspartate. ATP + L-Aspartate <=> ADP + 4-Phospho-L-aspartate (R00480, EC 2.7.2.4). Catalysed by aspartate kinase: DTO96_100587.
(2) 4-Phospho-L-aspartate <=> L-Aspartate 4-semialdehyde. L-Aspartate 4-semialdehyde + Orthophosphate + NADP+ <=> 4-Phospho-L-aspartate + NADPH + H+ (R02291, EC 1.2.1.11). Catalysed by aspartate-semialdehyde dehydrogenase: asd (DTO96_101411).
(3) L-Aspartate 4-semialdehyde <=> L-Homoserine. L-Homoserine + NAD+ <=> L-Aspartate 4-semialdehyde + NADH + H+ (R01773, EC 1.1.1.3). Catalysed by homoserine dehydrogenase: hom (DTO96_101303). Alternatively: L-Homoserine + NADP+ <=> L-Aspartate 4-semialdehyde + NADPH + H+ (R01775, EC 1.1.1.3). Catalysed by homoserine dehydrogenase: hom.
(4) L-Homoserine <=> O-Phospho-L-homoserine. ATP + L-Homoserine <=> ADP + O-Phospho-L-homoserine (R01771, EC 2.7.1.39). Catalysed by homoserine kinase type II: thrB (DTO96_101134).
(5) O-Phospho-L-homoserine <=> L-Threonine. O-Phospho-L-homoserine + H2O <=> L-Threonine + Orthophosphate (R01466, EC 4.2.3.1). Catalysed by threonine synthase: thrC (DTO96_101311).

[Reaction sequence 7]
(1) 3-Methyl-2-oxobutanoic acid + Acetyl-CoA <=> alpha-Isopropylmalate. alpha-Isopropylmalate + CoA <=> Acetyl-CoA + 3-Methyl-2-oxobutanoic acid + H2O (R01213, EC 2.3.3.13). Catalysed by 2-isopropylmalate synthase: leuA (DTO96_101634).
(2) alpha-Isopropylmalate <=> (2R,3S)-3-Isopropylmalate. alpha-Isopropylmalate <=> 2-Isopropylmaleate + H2O (R03968, EC 4.2.1.33). Catalysed by 3-isopropylmalate/(R)-2-methylmalate dehydratase large subunit: leuC1 (DTO96_101405); 3-isopropylmalate/(R)-2-methylmalate dehydratase small subunit: leuD1 (DTO96_101407). Then: (2R,3S)-3-Isopropylmalate <=> 2-Isopropylmaleate + H2O (R04001, EC 4.2.1.33). Catalysed by 3-isopropylmalate/(R)-2-methylmalate dehydratase large subunit: leuC1; 3-isopropylmalate/(R)-2-methylmalate dehydratase small subunit: leuD1.
(3) (2R,3S)-3-Isopropylmalate => 4-Methyl-2-oxopentanoate. (2R,3S)-3-Isopropylmalate + NAD+ <=> (2S)-2-Isopropyl-3-oxosuccinate + NADH + H+ (R04426, EC 1.1.1.85). Catalysed by 3-isopropylmalate dehydrogenase: leuB (DTO96_101408). Then: 4-Methyl-2-oxopentanoate + CO2 <=> (2S)-2-Isopropyl-3-oxosuccinate (R01652). Non-enzymatic.

[Reaction sequence 8]
(1) D-Glucose 1-phosphate <=> dTDP-glucose. dTTP + D-Glucose 1-phosphate <=> Diphosphate + dTDP-glucose (R02328, EC 2.7.7.24). Catalysed by glucose-1-phosphate thymidylyltransferase: rfbA (DTO96_100946).
(2) dTDP-glucose <=> dTDP-4-oxo-6-deoxy-D-glucose. dTDP-glucose <=> dTDP-4-oxo-6-deoxy-D-glucose + H2O (R06513, EC 4.2.1.46). Catalysed by dTDP-glucose 4,6-dehydratase: rfbB (DTO96_100947).
(3) dTDP-4-oxo-6-deoxy-D-glucose <=> dTDP-4-dehydro-beta-L-rhamnose (R06514, EC 5.1.3.13). Catalysed by dTDP-4-dehydrorhamnose 3,5-epimerase: rmlC (DTO96_100945), rfbC (DTO96_101656).
(4) dTDP-4-dehydro-beta-L-rhamnose <=> dTDP-L-rhamnose. dTDP-L-rhamnose + NADP+ <=> dTDP-4-dehydro-beta-L-rhamnose + NADPH + H+ (R02777, EC 1.1.1.133). Catalysed by dTDP-4-dehydrorhamnose reductase: rmlD (DTO96_100944).

[Reaction sequence 9]
(1) Chorismate <=> Prephenate (R01715, EC 5.4.99.5). Catalysed by chorismate mutase / prephenate dehydratase: pheA (DTO96_100328).
(2) Prephenate <=> Phenylpyruvate. Prephenate <=> Phenylpyruvate + H2O + CO2 (R01373, EC 4.2.1.51). Catalysed by chorismate mutase / prephenate dehydratase: pheA.
(3) Phenylpyruvate <=> L-Phenylalanine. L-Phenylalanine + 2-Oxoglutarate <=> Phenylpyruvate + L-Glutamate (R00694, EC 2.6.1.57, 2.6.1.9). Catalysed by histidinol-phosphate aminotransferase: hisC2; aromatic-amino-acid transaminase: tyrB (DTO96_101622).

[Reaction sequence 10]
(1) L-Serine <=> O-Acetyl-L-serine. L-Serine + Acetyl-CoA <=> O-Acetyl-L-serine + CoA (R00586, EC 2.3.1.30). Catalysed by serine O-acetyltransferase: cysE (DTO96_100513).
(2) O-Acetyl-L-serine + Hydrogen sulfide <=> L-Cysteine. O-Acetyl-L-serine + Hydrogen sulfide <=> L-Cysteine + Acetate (R00897, EC 2.5.1.47). Catalysed by cysteine synthase: sbnA (DTO96_100176).

[Reaction sequence 11 (genes listed for only part of it)]
(1) Pyruvate <=> (S)-2-Acetolactate. (S)-2-Acetolactate + CO2 <=> 2 Pyruvate (R00226, EC 2.2.1.6). Catalysed by acetolactate synthase I/II/III large subunit: aruI (DTO96_100430), ilvI (DTO96_102272); acetolactate synthase I/III small subunit: ilvH (DTO96_102271).
(2) (S)-2-Acetolactate <=> 3-Hydroxy-3-methyl-2-oxobutanoic acid (R05071, EC 1.1.1.86). Catalysed by ketol-acid reductoisomerase: ilvC (DTO96_102270).
(3) 3-Hydroxy-3-methyl-2-oxobutanoic acid <=> (R)-2,3-Dihydroxy-3-methylbutanoate. (R)-2,3-Dihydroxy-3-methylbutanoate + NADP+ <=> 3-Hydroxy-3-methyl-2-oxobutanoic acid + NADPH + H+ (R04440, EC 1.1.1.86). Catalysed by ketol-acid reductoisomerase: ilvC.
- Alternative to steps 2-3: (S)-2-Acetolactate => (R)-2,3-Dihydroxy-3-methylbutanoate. (R)-2,3-Dihydroxy-3-methylbutanoate + NADP+ <=> (S)-2-Acetolactate + NADPH + H+ (R04439, EC 1.1.1.86). Catalysed by ketol-acid reductoisomerase: ilvC.
(4) (R)-2,3-Dihydroxy-3-methylbutanoate <=> 3-Methyl-2-oxobutanoic acid. (R)-2,3-Dihydroxy-3-methylbutanoate <=> 3-Methyl-2-oxobutanoic acid + H2O (R04441, EC 4.2.1.9). Catalysed by dihydroxy-acid dehydratase: ilvD (DTO96_102358).
(5) 3-Methyl-2-oxobutanoic acid <=> L-Valine. Reaction R01214. No gene is listed for this step.
(6) New starting compound: 2-Oxobutanoate <=> (S)-2-Aceto-2-hydroxybutanoate. Pyruvate + 2-Oxobutanoate <=> (S)-2-Aceto-2-hydroxybutanoate + CO2 (R08648, EC 2.2.1.6). Catalysed by acetolactate synthase I/II/III large subunit: aruI, ilvI; acetolactate synthase I/III small subunit: ilvH.
(7) (S)-2-Aceto-2-hydroxybutanoate <=> (R)-3-Hydroxy-3-methyl-2-oxopentanoate (R05069, EC 1.1.1.86). Catalysed by ketol-acid reductoisomerase: ilvC.
(8) (R)-3-Hydroxy-3-methyl-2-oxopentanoate <=> (R)-2,3-Dihydroxy-3-methylpentanoate. (R)-2,3-Dihydroxy-3-methylpentanoate + NADP+ <=> (R)-3-Hydroxy-3-methyl-2-oxopentanoate + NADPH + H+ (R05068, EC 1.1.1.86). Catalysed by ketol-acid reductoisomerase: ilvC.
(9) (R)-2,3-Dihydroxy-3-methylpentanoate <=> (S)-3-Methyl-2-oxopentanoic acid. (R)-2,3-Dihydroxy-3-methylpentanoate <=> (S)-3-Methyl-2-oxopentanoic acid + H2O (R05070, EC 4.2.1.9). Catalysed by dihydroxy-acid dehydratase: ilvD.
(10) (S)-3-Methyl-2-oxopentanoic acid <=> L-Isoleucine. Reaction R02199. No gene is listed for this step.

[Reaction sequence 12 (genes listed for only part of it)]
(1) GTP <=> 2,5-Diamino-6-(5-phospho-D-ribosylamino)pyrimidin-4(3H)-one. GTP + 4 H2O <=> Formate + 2,5-Diamino-6-(5-phospho-D-ribosylamino)pyrimidin-4(3H)-one + 2 Orthophosphate (R00425, EC 3.5.4.25). Catalysed by 3,4-dihydroxy 2-butanone 4-phosphate synthase / GTP cyclohydrolase II: ribBA (DTO96_100079).
(2) 2,5-Diamino-6-(5-phospho-D-ribosylamino)pyrimidin-4(3H)-one <=> 5-Amino-6-(5'-phosphoribosylamino)uracil. 2,5-Diamino-6-(5-phospho-D-ribosylamino)pyrimidin-4(3H)-one + H2O <=> 5-Amino-6-(5'-phosphoribosylamino)uracil + Ammonia (R03459, EC 3.5.4.26). Catalysed by diaminohydroxyphosphoribosylaminopyrimidine deaminase / 5-amino-6-(5-phosphoribosylamino)uracil reductase: ribD (DTO96_100977).
(3) 5-Amino-6-(5'-phosphoribosylamino)uracil <=> 5-Amino-6-(5'-phospho-D-ribitylamino)uracil. 5-Amino-6-(5'-phospho-D-ribitylamino)uracil + NADP+ <=> 5-Amino-6-(5'-phosphoribosylamino)uracil + NADPH + H+ (R03458, EC 1.1.1.193). Catalysed by diaminohydroxyphosphoribosylaminopyrimidine deaminase / 5-amino-6-(5-phosphoribosylamino)uracil reductase: ribD.
(4) 5-Amino-6-(5'-phospho-D-ribitylamino)uracil <=> 5-Amino-6-(1-D-ribitylamino)uracil. Reaction R07280. No gene is listed for this step.
(5) New starting compound: D-Ribulose 5-phosphate <=> L-3,4-Dihydroxybutan-2-one 4-phosphate. D-Ribulose 5-phosphate <=> L-3,4-Dihydroxybutan-2-one 4-phosphate + Formate (R07281, EC 4.1.99.12). Catalysed by 3,4-dihydroxy 2-butanone 4-phosphate synthase / GTP cyclohydrolase II: ribBA.
(6) 5-Amino-6-(1-D-ribitylamino)uracil + L-3,4-Dihydroxybutan-2-one 4-phosphate <=> 6,7-Dimethyl-8-(D-ribityl)lumazine. 5-Amino-6-(1-D-ribitylamino)uracil + L-3,4-Dihydroxybutan-2-one 4-phosphate <=> 6,7-Dimethyl-8-(D-ribityl)lumazine + 2 H2O + Orthophosphate (R04457, EC 2.5.1.78). Catalysed by 6,7-dimethyl-8-ribityllumazine synthase: ribH (DTO96_100078), ribH2 (DTO96_101257).
(7) 6,7-Dimethyl-8-(D-ribityl)lumazine <=> Riboflavin. 2 6,7-Dimethyl-8-(D-ribityl)lumazine <=> Riboflavin + 5-Amino-6-(1-D-ribitylamino)uracil (R00066, EC 2.5.1.9). Catalysed by riboflavin synthase: ribE (DTO96_100861).
(8) Riboflavin <=> FMN. ATP + Riboflavin <=> ADP + FMN (R00549, EC 2.7.1.26). Catalysed by riboflavin kinase / FMN adenylyltransferase: ribF (DTO96_101545).
(9) FMN <=> FAD. ATP + FMN <=> Diphosphate + FAD (R00161, EC 2.7.7.2). Catalysed by riboflavin kinase / FMN adenylyltransferase: ribF.

[Reaction sequence 13 (genes listed for only part of it)]
(1) D-Glyceraldehyde 3-phosphate + Pyruvate <=> 1-Deoxy-D-xylulose 5-phosphate. Pyruvate + D-Glyceraldehyde 3-phosphate <=> 1-Deoxy-D-xylulose 5-phosphate + CO2 (R05636, EC 2.2.1.7). Catalysed by 1-deoxy-D-xylulose-5-phosphate synthase: dxs (DTO96_101152).
(2) 1-Deoxy-D-xylulose 5-phosphate <=> 2-C-Methyl-D-erythritol 4-phosphate. 2-C-Methyl-D-erythritol 4-phosphate + NADP+ <=> 1-Deoxy-D-xylulose 5-phosphate + NADPH + H+ (R05688, EC 1.1.1.267). Catalysed by 1-deoxy-D-xylulose-5-phosphate reductoisomerase: dxr (DTO96_102020).
(3) 2-C-Methyl-D-erythritol 4-phosphate <=> 4-(Cytidine 5'-diphospho)-2-C-methyl-D-erythritol. 2-C-Methyl-D-erythritol 4-phosphate + CTP <=> 4-(Cytidine 5'-diphospho)-2-C-methyl-D-erythritol + Diphosphate (R05633, EC 2.7.7.60). Catalysed by 2-C-methyl-D-erythritol 4-phosphate cytidylyltransferase: ispD (DTO96_101855).
(4) 4-(Cytidine 5'-diphospho)-2-C-methyl-D-erythritol <=> 2-Phospho-4-(cytidine 5'-diphospho)-2-C-methyl-D-erythritol. 4-(Cytidine 5'-diphospho)-2-C-methyl-D-erythritol + ATP <=> 2-Phospho-4-(cytidine 5'-diphospho)-2-C-methyl-D-erythritol + ADP (R05634, EC 2.7.1.148). Catalysed by 4-diphosphocytidyl-2-C-methyl-D-erythritol kinase: ispE (DTO96_100191).
(5) 2-Phospho-4-(cytidine 5'-diphospho)-2-C-methyl-D-erythritol <=> 2-C-Methyl-D-erythritol 2,4-cyclodiphosphate. 2-Phospho-4-(cytidine 5'-diphospho)-2-C-methyl-D-erythritol <=> 2-C-Methyl-D-erythritol 2,4-cyclodiphosphate + CMP (R05637, EC 4.6.1.12). Catalysed by 2-C-methyl-D-erythritol 2,4-cyclodiphosphate synthase: ispF (DTO96_101854).
(6) 2-C-Methyl-D-erythritol 2,4-cyclodiphosphate <=> 1-Hydroxy-2-methyl-2-butenyl 4-diphosphate. 2-C-Methyl-D-erythritol 2,4-cyclodiphosphate + 2 Reduced ferredoxin <=> 1-Hydroxy-2-methyl-2-butenyl 4-diphosphate + H2O + 2 Oxidized ferredoxin (R08689, EC 1.17.7.1). Catalysed by (E)-4-hydroxy-3-methylbut-2-enyl-diphosphate synthase: ispG (DTO96_101118). Alternatively: 1-Hydroxy-2-methyl-2-butenyl 4-diphosphate + H2O + Oxidized flavodoxin <=> 2-C-Methyl-D-erythritol 2,4-cyclodiphosphate + Reduced flavodoxin (R10859, EC 1.17.7.3). Catalysed by (E)-4-hydroxy-3-methylbut-2-enyl-diphosphate synthase: ispG.
(7) 1-Hydroxy-2-methyl-2-butenyl 4-diphosphate <=> Isopentenyl diphosphate. 1-Hydroxy-2-methyl-2-butenyl 4-diphosphate + 2 Reduced ferredoxin + 2 H+ <=> Isopentenyl diphosphate + 2 Oxidized ferredoxin + H2O (R05884, EC 1.17.7.4). Catalysed by 4-hydroxy-3-methylbut-2-en-1-yl diphosphate reductase: ispH (DTO96_100023).
(8) Isopentenyl diphosphate <=> Dimethylallyl diphosphate. Reaction R01123. No gene is listed for this step.

[Reaction sequence 14 (genes listed for only part of it)]
(1) L-Aspartate <=> 4-Phospho-L-aspartate. Reaction R00480 (DTO96_100587), as in step 1 of reaction sequence 6.
(2) 4-Phospho-L-aspartate <=> L-Aspartate 4-semialdehyde. Reaction R02291 (asd), as in step 2 of reaction sequence 6.
(3) L-Aspartate 4-semialdehyde <=> (2S,4S)-4-Hydroxy-2,3,4,5-tetrahydrodipicolinate. L-Aspartate 4-semialdehyde + Pyruvate <=> (2S,4S)-4-Hydroxy-2,3,4,5-tetrahydrodipicolinate + H2O (R10147, EC 4.3.3.7). Catalysed by 4-hydroxy-tetrahydrodipicolinate synthase: dapA (DTO96_100770).
(4) (2S,4S)-4-Hydroxy-2,3,4,5-tetrahydrodipicolinate <=> 2,3,4,5-Tetrahydrodipicolinate. 2,3,4,5-Tetrahydrodipicolinate + NAD+ + H2O <=> (2S,4S)-4-Hydroxy-2,3,4,5-tetrahydrodipicolinate + NADH + H+ (R04198, EC 1.17.1.8). Catalysed by 4-hydroxy-tetrahydrodipicolinate reductase: dapB (DTO96_101026). Alternatively: 2,3,4,5-Tetrahydrodipicolinate + NADP+ + H2O <=> (2S,4S)-4-Hydroxy-2,3,4,5-tetrahydrodipicolinate + NADPH + H+ (R04199, EC 1.17.1.8). Catalysed by 4-hydroxy-tetrahydrodipicolinate reductase: dapB.
(5) 2,3,4,5-Tetrahydrodipicolinate <=> LL-2,6-Diaminoheptanedioate. Reaction R07613. No gene is listed for this step.
(6) LL-2,6-Diaminoheptanedioate <=> meso-2,6-Diaminoheptanedioate (R02735, EC 5.1.1.7). Catalysed by diaminopimelate epimerase: dapF (DTO96_101999).
(7) meso-2,6-Diaminoheptanedioate <=> L-Lysine. meso-2,6-Diaminoheptanedioate <=> L-Lysine + CO2 (R00451, EC 4.1.1.20). Catalysed by diaminopimelate decarboxylase: lysA (DTO96_101261).

[Reaction sequence 15 (genes listed for only part of it)]
(1) Chorismate <=> 4-Hydroxybenzoate. 4-Hydroxybenzoate + Pyruvate <=> Chorismate (R01302, EC 4.1.3.40). Catalysed by chorismate lyase: ubiC (DTO96_101947).
(2) 4-Hydroxybenzoate + all-trans-Polyprenyl diphosphate <=> 4-Hydroxy-3-polyprenylbenzoate. all-trans-Polyprenyl diphosphate + 4-Hydroxybenzoate <=> 4-Hydroxy-3-polyprenylbenzoate + Diphosphate (R05000, EC 2.5.1.39). Catalysed by 4-hydroxybenzoate polyprenyltransferase: ubiA (DTO96_100048).
(3) 4-Hydroxy-3-polyprenylbenzoate <=> 2-Polyprenylphenol. 2-Polyprenylphenol + CO2 <=> 4-Hydroxy-3-polyprenylbenzoate (R04985, EC 4.1.1.98). Catalysed by 4-hydroxy-3-polyprenylbenzoate decarboxylase: ubiD (DTO96_101214); flavin prenyltransferase: bsdB (DTO96_100238).
(4) 2-Polyprenylphenol <=> 2-Polyprenyl-6-hydroxyphenol. 2-Polyprenylphenol + NADPH + H+ + Oxygen <=> 2-Polyprenyl-6-hydroxyphenol + NADP+ + H2O (R08768, EC 1.14.13.240). Catalysed by 2-polyprenylphenol 6-hydroxylase: ubiF (DTO96_100850).
(5) 2-Polyprenyl-6-hydroxyphenol <=> 2-Polyprenyl-6-methoxyphenol. 2-Polyprenyl-6-hydroxyphenol + S-Adenosyl-L-methionine <=> 2-Polyprenyl-6-methoxyphenol + S-Adenosyl-L-homocysteine (R08769, EC 2.1.1.222). Catalysed by 2-polyprenyl-6-hydroxyphenyl methylase / 3-demethylubiquinone-9 3-methyltransferase: ubiG_1 (DTO96_100378).
(6) 2-Polyprenyl-6-methoxyphenol <=> 2-Methoxy-6-all-trans-polyprenyl-1,4-benzoquinol. Reaction R12658. No gene is listed for this step.
(7) 2-Methoxy-6-all-trans-polyprenyl-1,4-benzoquinol <=> 5-Methoxy-2-methyl-3-(all-trans-polyprenyl)benzene-1,4-diol. S-Adenosyl-L-methionine + 2-Methoxy-6-all-trans-polyprenyl-1,4-benzoquinol <=> S-Adenosyl-L-homocysteine + 5-Methoxy-2-methyl-3-(all-trans-polyprenyl)benzene-1,4-diol (R09737, EC 2.1.1.201). Catalysed by demethylmenaquinone methyltransferase / 2-methoxy-6-polyprenyl-1,4-benzoquinol methylase: ubiE_1 (DTO96_100099).
(8) 5-Methoxy-2-methyl-3-(all-trans-polyprenyl)benzene-1,4-diol <=> 3-Demethylubiquinol. Reaction R12067. No gene is listed for this step.
(9) 3-Demethylubiquinol <=> Ubiquinol. S-Adenosyl-L-methionine + 3-Demethylubiquinol <=> S-Adenosyl-L-homocysteine + Ubiquinol (R12657, EC 2.1.1.64). Catalysed by 2-polyprenyl-6-hydroxyphenyl methylase / 3-demethylubiquinone-9 3-methyltransferase: ubiG_1.

[Reaction sequence 16 (genes listed for only part of it)]
(1) Ammonia <=> L-Glutamine. ATP + L-Glutamate + Ammonia <=> ADP + Orthophosphate + L-Glutamine (R00253, EC 6.3.1.2). Catalysed by glutamine synthetase: ipuC (DTO96_100153), puuA (DTO96_100790), DTO96_101712.
(2) L-Glutamine <=> Carbamoyl phosphate. 2 ATP + L-Glutamine + HCO3- + H2O <=> 2 ADP + Orthophosphate + L-Glutamate + Carbamoyl phosphate (R00575, EC 6.3.5.5). Catalysed by carbamoyl-phosphate synthase large subunit: carB (DTO96_101251); carbamoyl-phosphate synthase small subunit: carA_2 (DTO96_101248).
(3) Carbamoyl phosphate <=> L-Citrulline. Carbamoyl phosphate + L-Ornithine <=> Orthophosphate + L-Citrulline (R01398, EC 2.1.3.3). Catalysed by ornithine carbamoyltransferase: argF (DTO96_101822).
(4) L-Citrulline <=> N-(L-Arginino)succinate. ATP + L-Citrulline + L-Aspartate <=> AMP + Diphosphate + N-(L-Arginino)succinate (R01954, EC 6.3.4.5). Catalysed by argininosuccinate synthase: argG (DTO96_101816).
(5) N-(L-Arginino)succinate <=> L-Arginine. N-(L-Arginino)succinate <=> Fumarate + L-Arginine (R01086, EC 4.3.2.1). Catalysed by argininosuccinate lyase: argH (DTO96_101004).
(6) L-Arginine <=> CO2 + Ammonia. Reaction R13308. No gene is listed for this step.

[Reaction sequence 17 (genes listed for only part of it)]
(1) L-Valine <=> 3-Methyl-2-oxobutanoic acid. Reaction R01214. No gene is listed for this step.
(2) 3-Methyl-2-oxobutanoic acid <=> 2-Dehydropantoate. 5,10-Methylenetetrahydrofolate + 3-Methyl-2-oxobutanoic acid + H2O <=> Tetrahydrofolate + 2-Dehydropantoate (R01226, EC 2.1.2.11). Catalysed by 3-methyl-2-oxobutanoate hydroxymethyltransferase: panB (DTO96_101570).
(3) 2-Dehydropantoate <=> (R)-Pantoate. Reaction R02472. No gene is listed for this step.
(4) New starting compound: L-Aspartate <=> beta-Alanine. L-Aspartate <=> beta-Alanine + CO2 (R00489, EC 4.1.1.11). Catalysed by aspartate 1-decarboxylase: panD (DTO96_101076).
(5) (R)-Pantoate + beta-Alanine <=> Pantothenate. ATP + (R)-Pantoate + beta-Alanine <=> AMP + Diphosphate + Pantothenate (R02473, EC 6.3.2.1). Catalysed by pantoate--beta-alanine ligase: panC (DTO96_101572).

[Reaction sequence 18 (genes listed for only part of it)]
(1) D-Glucose 1-phosphate <=> ADP-glucose. ATP + D-Glucose 1-phosphate <=> Diphosphate + ADP-glucose (R00948, EC 2.7.7.27). Catalysed by glucose-1-phosphate adenylyltransferase: glgC (DTO96_100708).
(2) ADP-glucose <=> Amylose. ADP-glucose + Amylose <=> ADP + Amylose (R02421, EC 2.4.1.21). Catalysed by starch synthase: glgA1 (DTO96_100709).
(3) Amylose <=> Starch (R02110, EC 2.4.1.18). Catalysed by 1,4-alpha-glucan branching enzyme: glgB (DTO96_100707).
(4) Starch <=> Maltodextrin. Reaction R11261. No gene is listed for this step.
(5) Maltodextrin <=> 1-alpha-D-[(1->4)-alpha-D-Glucosyl](n-1)-alpha-D-glucopyranoside. Reaction R01824. No gene is listed for this step.
(6) 1-alpha-D-[(1->4)-alpha-D-Glucosyl](n-1)-alpha-D-glucopyranoside <=> alpha,alpha-Trehalose. Reaction R11256. No gene is listed for this step.

[Reaction sequence 19 (genes listed for only part of it)]
(1) Dimethylallyl diphosphate + Isopentenyl diphosphate <=> Geranyl diphosphate. Dimethylallyl diphosphate + Isopentenyl diphosphate <=> Diphosphate + Geranyl diphosphate (R01658, EC 2.5.1.1). Catalysed by farnesyl diphosphate synthase: DTO96_101151.
(2) Geranyl diphosphate + Isopentenyl diphosphate <=> trans,trans-Farnesyl diphosphate. Geranyl diphosphate + Isopentenyl diphosphate <=> Diphosphate + trans,trans-Farnesyl diphosphate (R02003, EC 2.5.1.10). Catalysed by farnesyl diphosphate synthase: DTO96_101151.
(3) trans,trans-Farnesyl diphosphate + Isopentenyl diphosphate <=> Geranylgeranyl diphosphate. Reaction R02061. No gene is listed for this step.

[Further reactions]
- Delta7-Avenasterol <=> 5-Dehydroavenasterol. Delta7-Avenasterol + 2 Ferrocytochrome b5 + Oxygen + 2 H+ <=> 5-Dehydroavenasterol + 2 Ferricytochrome b5 + 2 H2O (R07486, EC 1.14.19.20). Catalysed by Delta7-sterol 5-desaturase: DTO96_101664.
- Episterol <=> 5-Dehydroepisterol. Episterol + 2 Ferrocytochrome b5 + Oxygen + 2 H+ <=> 5-Dehydroepisterol + 2 Ferricytochrome b5 + 2 H2O (R07491, EC 1.14.19.20). Catalysed by Delta7-sterol 5-desaturase: DTO96_101664.
- 3-Oxo-OPC8-CoA <=> OPC6-CoA. OPC6-CoA + Acetyl-CoA <=> CoA + 3-Oxo-OPC8-CoA (R07891, EC 2.3.1.16). Catalysed by acetyl-CoA acyltransferase: fadA (DTO96_100366).
- 3-Oxo-OPC6-CoA <=> OPC4-CoA. OPC4-CoA + Acetyl-CoA <=> CoA + 3-Oxo-OPC6-CoA (R07895, EC 2.3.1.16). Catalysed by acetyl-CoA acyltransferase: fadA.
- 3-Oxo-OPC4-CoA <=> (+)-7-Isojasmonic acid CoA. (+)-7-Isojasmonic acid CoA + Acetyl-CoA <=> CoA + 3-Oxo-OPC4-CoA (R07899, EC 2.3.1.16). Catalysed by acetyl-CoA acyltransferase: fadA.
- Geranylgeranyl diphosphate <=> Prephytoene diphosphate. 2 Geranylgeranyl diphosphate <=> Diphosphate + Prephytoene diphosphate (R02065, EC 2.5.1.32). Catalysed by 15-cis-phytoene synthase: DTO96_101651.
- Prephytoene diphosphate <=> 15-cis-Phytoene. Prephytoene diphosphate <=> Diphosphate + 15-cis-Phytoene (R04218, EC 2.5.1.32). Catalysed by 15-cis-phytoene synthase: DTO96_101651.
- Acetyl-CoA <=> Acetoacetyl-CoA. 2 Acetyl-CoA <=> CoA + Acetoacetyl-CoA (R00238, EC 2.3.1.16, 2.3.1.9). Catalysed by acetyl-CoA C-acetyltransferase: bktB (DTO96_101550), phaA (DTO96_102204); acetyl-CoA acyltransferase: fadA.
- trans-Anhydromevalonate 5-phosphate <=> Isopentenyl phosphate. trans-Anhydromevalonate 5-phosphate <=> Isopentenyl phosphate + CO2 (R12895, EC 4.1.1.126). Catalysed by flavin prenyltransferase: bsdB.
- (5S,6S)-6-Amino-5-hydroxycyclohexa-1,3-diene-1-carboxylate <=> (1R,6S)-6-Amino-5-oxocyclohex-2-ene-1-carboxylate (R09707, EC 5.3.3.17). Catalysed by trans-2,3-dihydro-3-hydroxyanthranilate isomerase: phzF (DTO96_102295).
- Chorismate <=> Isochorismate (R01717, EC 5.4.4.2). Catalysed by isochorismate synthase: dhbC (DTO96_101328).
- 2-Phosphoglycolate <=> Glycolate. 2-Phosphoglycolate + H2O <=> Glycolate + Orthophosphate (R01334, EC 3.1.3.18). Catalysed by phosphoglycolate phosphatase: DTO96_100996, gph_2 (DTO96_101499).
- Glycolate + Oxygen <=> Glyoxylate + Hydrogen peroxide (R00475, EC 1.1.3.15). Catalysed by glycolate dehydrogenase FAD-linked subunit: DTO96_102128; glycolate dehydrogenase FAD-binding subunit: DTO96_102127; glycolate dehydrogenase iron-sulfur subunit: lutA_2 (DTO96_102126).
- Hydrogen peroxide <=> Oxygen. 2 Hydrogen peroxide <=> Oxygen + 2 H2O (R00009, EC 1.11.1.6). Catalysed by catalase: katA (DTO96_101559).
- Glyoxylate + L-Glutamate <=> 2-Oxoglutarate + Glycine. Glycine + 2-Oxoglutarate <=> Glyoxylate + L-Glutamate (R00372, EC 2.6.1.-). Catalysed by 2-aminoadipate transaminase: lysN_1 (DTO96_101870).
- Glycine <=> L-Serine. 5,10-Methylenetetrahydrofolate + Glycine + H2O <=> Tetrahydrofolate + L-Serine (R00945, EC 2.1.2.1). Catalysed by glycine hydroxymethyltransferase: glyA (DTO96_100975).
- Glycine <=> Ammonia. Glycine + Tetrahydrofolate + NAD+ <=> 5,10-Methylenetetrahydrofolate + Ammonia + CO2 + NADH + H+ (R01221, EC 1.4.1.27). Catalysed by glycine cleavage system P protein (glycine dehydrogenase): gcvP (DTO96_100922); dihydrolipoyl dehydrogenase: lpdA (DTO96_100113), pdhD (DTO96_101558), lpd (DTO96_101683); glycine cleavage system T protein (aminomethyltransferase): gcvT (DTO96_100924); glycine cleavage system H protein: gcvH (DTO96_100923).
- Demethylmenaquinol <=> Menaquinol. Demethylmenaquinol + S-Adenosyl-L-methionine <=> Menaquinol + S-Adenosyl-L-homocysteine (R09736, EC 2.1.1.163). Catalysed by demethylmenaquinone methyltransferase / 2-methoxy-6-polyprenyl-1,4-benzoquinol methylase: ubiE_1.
- 3,4-Dihydroxy-L-phenylalanine <=> 4,5-seco-Dopa. 3,4-Dihydroxy-L-phenylalanine + Oxygen <=> 4,5-seco-Dopa (R08836, EC 1.13.11.-). Catalysed by 4,5-DOPA dioxygenase extradiol: ygiD (DTO96_100404).
- D-Fructose 6-phosphate <=> D-Mannose 6-phosphate. D-Mannose 6-phosphate <=> D-Fructose 6-phosphate (R00772, EC 5.3.1.8). Catalysed by mannose-1-phosphate guanylyltransferase / mannose-6-phosphate isomerase: algA (DTO96_100943).
- D-Mannose 6-phosphate <=> D-Mannose 1-phosphate (R01818, EC 5.4.2.8). Catalysed by phosphomannomutase: glmM_1 (DTO96_100939); phosphomannomutase / phosphoglucomutase: algC (DTO96_100563).
- D-Mannose 1-phosphate <=> GDP-mannose. GTP + D-Mannose 1-phosphate <=> Diphosphate + GDP-mannose (R00885, EC 2.7.7.13). Catalysed by mannose-1-phosphate guanylyltransferase / mannose-6-phosphate isomerase: algA.
- Uroporphyrinogen III <=> Precorrin 2. 2 S-Adenosyl-L-methionine + Uroporphyrinogen III <=> 2 S-Adenosyl-L-homocysteine + Precorrin 2 (R03194, EC 2.1.1.107). Catalysed by uroporphyrin-III C-methyltransferase: nasF (DTO96_101786).
- Anthraniloyl-CoA <=> 2-Methylquinolin-4-ol. Anthraniloyl-CoA + 2 Malonyl-CoA <=> 2-Methylquinolin-4-ol + 3 CO2 + 3 CoA (R12049, EC 2.3.1.-). Catalysed by acyl carrier protein: acpP (DTO96_101468).
- Indoleglycerol phosphate <=> Indole. Indoleglycerol phosphate <=> Indole + D-Glyceraldehyde 3-phosphate (R02340, EC 4.2.1.20). Catalysed by tryptophan synthase alpha chain: trpA; tryptophan synthase beta chain: trpB.

Name of this pathway: Biosynthesis of secondary metabolites - Ephemeroptericola cinctiostellae
KEGG pathway hyf01110
Class: Pathway map
